A KEGG organism pathway
Organism: Streptomyces sp. CNQ-509 (Prokaryotes > Bacteria > Actinomycetota > Streptomyces)
Genes are placed on KEGG's reference pathway by orthology. The organism may not use every step.

[Reaction sequence 1]
1) Pyruvate => (S)-2-Acetolactate. (S)-2-Acetolactate + CO2 <=> 2 Pyruvate (R00226, EC 2.2.1.6). Catalysed by acetolactate synthase I/II/III large subunit: AA958_25555, AA958_31720; acetolactate synthase I/III small subunit: AA958_25560.
2) (S)-2-Acetolactate <=> 3-Hydroxy-3-methyl-2-oxobutanoic acid (R05071, EC 1.1.1.86). Catalysed by ketol-acid reductoisomerase: AA958_25565.
3) 3-Hydroxy-3-methyl-2-oxobutanoic acid <=> (R)-2,3-Dihydroxy-3-methylbutanoate. (R)-2,3-Dihydroxy-3-methylbutanoate + NADP+ <=> 3-Hydroxy-3-methyl-2-oxobutanoic acid + NADPH + H+ (R04440, EC 1.1.1.86). Catalysed by ketol-acid reductoisomerase: AA958_25565.
  Alternative to steps 2-3: (S)-2-Acetolactate => (R)-2,3-Dihydroxy-3-methylbutanoate. (R)-2,3-Dihydroxy-3-methylbutanoate + NADP+ <=> (S)-2-Acetolactate + NADPH + H+ (R04439, EC 1.1.1.86). Catalysed by ketol-acid reductoisomerase: AA958_25565.
4) (R)-2,3-Dihydroxy-3-methylbutanoate => 3-Methyl-2-oxobutanoic acid. (R)-2,3-Dihydroxy-3-methylbutanoate <=> 3-Methyl-2-oxobutanoic acid + H2O (R04441, EC 4.2.1.9). Catalysed by dihydroxy-acid dehydratase: AA958_17880.
5) 3-Methyl-2-oxobutanoic acid => L-Valine. L-Valine + 2-Oxoglutarate <=> 3-Methyl-2-oxobutanoic acid + L-Glutamate (R01214, EC 2.6.1.42). Catalysed by branched-chain amino acid aminotransferase: AA958_03420, AA958_25620.
6) New starting compound: 2-Oxobutanoate => (S)-2-Aceto-2-hydroxybutanoate. Pyruvate + 2-Oxobutanoate <=> (S)-2-Aceto-2-hydroxybutanoate + CO2 (R08648, EC 2.2.1.6). Catalysed by acetolactate synthase I/II/III large subunit: AA958_25555, AA958_31720; acetolactate synthase I/III small subunit: AA958_25560.
7) (S)-2-Aceto-2-hydroxybutanoate <=> (R)-3-Hydroxy-3-methyl-2-oxopentanoate (R05069, EC 1.1.1.86). Catalysed by ketol-acid reductoisomerase: AA958_25565.
8) (R)-3-Hydroxy-3-methyl-2-oxopentanoate <=> (R)-2,3-Dihydroxy-3-methylpentanoate. (R)-2,3-Dihydroxy-3-methylpentanoate + NADP+ <=> (R)-3-Hydroxy-3-methyl-2-oxopentanoate + NADPH + H+ (R05068, EC 1.1.1.86). Catalysed by ketol-acid reductoisomerase: AA958_25565.
9) (R)-2,3-Dihydroxy-3-methylpentanoate => (S)-3-Methyl-2-oxopentanoic acid. (R)-2,3-Dihydroxy-3-methylpentanoate <=> (S)-3-Methyl-2-oxopentanoic acid + H2O (R05070, EC 4.2.1.9). Catalysed by dihydroxy-acid dehydratase: AA958_17880.
10) (S)-3-Methyl-2-oxopentanoic acid => L-Isoleucine. L-Isoleucine + 2-Oxoglutarate <=> (S)-3-Methyl-2-oxopentanoic acid + L-Glutamate (R02199, EC 2.6.1.42). Catalysed by branched-chain amino acid aminotransferase: AA958_03420, AA958_25620.

[Reaction sequence 2]
1) 3-Methyl-2-oxobutanoic acid + Acetyl-CoA => alpha-Isopropylmalate. alpha-Isopropylmalate + CoA <=> Acetyl-CoA + 3-Methyl-2-oxobutanoic acid + H2O (R01213, EC 2.3.3.13). Catalysed by 2-isopropylmalate synthase: AA958_09250, AA958_25630.
2) alpha-Isopropylmalate <=> (2R,3S)-3-Isopropylmalate. alpha-Isopropylmalate <=> 2-Isopropylmaleate + H2O (R03968, EC 4.2.1.33). Catalysed by 3-isopropylmalate/(R)-2-methylmalate dehydratase large subunit: AA958_25730; 3-isopropylmalate/(R)-2-methylmalate dehydratase small subunit: AA958_25735. Then: (2R,3S)-3-Isopropylmalate <=> 2-Isopropylmaleate + H2O (R04001, EC 4.2.1.33). Catalysed by 3-isopropylmalate/(R)-2-methylmalate dehydratase large subunit: AA958_25730; 3-isopropylmalate/(R)-2-methylmalate dehydratase small subunit: AA958_25735.
3) (2R,3S)-3-Isopropylmalate => 4-Methyl-2-oxopentanoate. (2R,3S)-3-Isopropylmalate + NAD+ <=> (2S)-2-Isopropyl-3-oxosuccinate + NADH + H+ (R04426, EC 1.1.1.85). Catalysed by 3-isopropylmalate dehydrogenase: AA958_25615. Then: 4-Methyl-2-oxopentanoate + CO2 <=> (2S)-2-Isopropyl-3-oxosuccinate (R01652). Non-enzymatic.

[Reaction sequence 3 (genes listed for only part of it)]
1) Pyruvate => (R)-2-Methylmalate. Reaction R07399. No gene is listed for this step.
2) (R)-2-Methylmalate => 2-Methylmaleate. (R)-2-Methylmalate <=> 2-Methylmaleate + H2O (R03896, EC 4.2.1.35). Catalysed by 3-isopropylmalate/(R)-2-methylmalate dehydratase large subunit: AA958_25730; 3-isopropylmalate/(R)-2-methylmalate dehydratase small subunit: AA958_25735.
3) 2-Methylmaleate => D-erythro-3-Methylmalate. 2-Methylmaleate + H2O <=> D-erythro-3-Methylmalate (R03898, EC 4.2.1.35). Catalysed by 3-isopropylmalate/(R)-2-methylmalate dehydratase large subunit: AA958_25730; 3-isopropylmalate/(R)-2-methylmalate dehydratase small subunit: AA958_25735.
4) D-erythro-3-Methylmalate => 2-Oxobutanoate. 2-Oxobutanoate + CO2 + NADH + H+ <=> D-erythro-3-Methylmalate + NAD+ (R00994, EC 1.1.1.85). Catalysed by 3-isopropylmalate dehydrogenase: AA958_25615.

[Further reactions]
  L-Threonine => 2-Oxobutanoate. L-Threonine <=> 2-Oxobutanoate + Ammonia (R00996, EC 4.3.1.19). Catalysed by threonine dehydratase: AA958_00905, AA958_17295, AA958_22360, AA958_26855.
  3-Methyl-2-oxobutanoic acid <=> L-Valine. L-Valine + Pyruvate <=> 3-Methyl-2-oxobutanoic acid + L-Alanine (R01215, EC 2.6.1.66). Catalysed by alanine-synthesizing transaminase: AA958_22430.
  L-Leucine <=> 4-Methyl-2-oxopentanoate. L-Leucine + 2-Oxoglutarate <=> 4-Methyl-2-oxopentanoate + L-Glutamate (R01090, EC 2.6.1.42). Catalysed by branched-chain amino acid aminotransferase: AA958_03420, AA958_25620.

[Compounds on the reference map, across all species]
Pyruvate; Acetyl-CoA; 2-Oxobutanoate; L-Leucine; 3-Methyl-2-oxobutanoic acid; L-Valine; L-Threonine; 4-Methyl-2-oxopentanoate; L-Isoleucine; (S)-3-Methyl-2-oxopentanoic acid; 2-Methylmaleate; alpha-Isopropylmalate; (R)-2-Methylmalate; 2-Isopropylmaleate; 3-Hydroxy-3-methyl-2-oxobutanoic acid; (2S)-2-Isopropyl-3-oxosuccinate; (R)-2,3-Dihydroxy-3-methylbutanoate; (2R,3S)-3-Isopropylmalate; (S)-2-Aceto-2-hydroxybutanoate; (R)-2,3-Dihydroxy-3-methylpentanoate; (S)-2-Acetolactate; D-erythro-3-Methylmalate; (R)-3-Hydroxy-3-methyl-2-oxopentanoate

This pathway is Valine, leucine and isoleucine biosynthesis - Streptomyces sp. CNQ-509.
KEGG pathway strc00290
Class: Metabolism > Amino acid metabolism

[Modules complete in this genome]
  Valine/isoleucine biosynthesis, pyruvate => valine / 2-oxobutanoate => isoleucine (M00019)
  Isoleucine biosynthesis, threonine => 2-oxobutanoate => isoleucine (M00570)
  Leucine biosynthesis, 2-oxoisovalerate => 2-oxoisocaproate (M00432)

[Related pathways]
  Glycine, serine and threonine metabolism; Valine, leucine and isoleucine degradation; Pyruvate metabolism
